v4.1.2 (JBiaggi/GECKO): Reactions with no subsystem (part 2 of 10)
Organism: Yarrowia lipolytica
2002 reactions and 838 genes.

173. hydrogen peroxide transport (y001839)
   hydrogen peroxide [cytoplasm] => hydrogen peroxide [nucleus]
   Note: Modeling reaction required for intercellular transport, gene unknown

174. hydrogen peroxide transport (reversible) (y001839_REV)
   hydrogen peroxide [nucleus] => hydrogen peroxide [cytoplasm]
   Note: Modeling reaction required for intercellular transport, gene unknown

175. inosine transport (y001848)
   inosine [extracellular] => inosine [cytoplasm]
   Note: Modeling reaction required for intercellular transport, gene unknown

176. L-alanine transport (y001874)
   L-alanine [mitochondrion] => L-alanine [cytoplasm]
   Note: Modeling reaction required for intercellular transport, gene unknown

177. L-alanine transport (reversible) (y001183_REV)
   H+ [cytoplasm] + L-alanine [cytoplasm] => H+ [extracellular] + L-alanine [extracellular]
   Evidence: PMID 7495881, 9489675
   Note: Reaction included due to orthology and bidirectional BLAST with S. cerevisiae gene, added by getModelFromHomology

178. L-alanine transport (y001183)
   H+ [extracellular] + L-alanine [extracellular] => H+ [cytoplasm] + L-alanine [cytoplasm]
   Evidence: PMID 7495881, 9489675
   Note: Reaction included due to orthology and bidirectional BLAST with S. cerevisiae gene, added by getModelFromHomology

179. L-carnitine transport (y001882)
   (R)-carnitine [mitochondrion] => (R)-carnitine [cytoplasm]
   Note: Modeling reaction required for intercellular transport, gene unknown

180. L-isoleucine transport (y001898)
   L-isoleucine [mitochondrion] => L-isoleucine [cytoplasm]
   Note: Modeling reaction required for intercellular transport, gene unknown

181. L-isoleucine transport (y001203)
   H+ [vacuole] + L-isoleucine [cytoplasm] => H+ [cytoplasm] + L-isoleucine [vacuole]
   Evidence: PMID 11274162
   Note: Reaction included due to orthology and bidirectional BLAST with S. cerevisiae gene, added by getModelFromHomology

182. L-isoleucine transport (reversible) (y001205_REV)
   H+ [cytoplasm] + L-isoleucine [cytoplasm] => H+ [extracellular] + L-isoleucine [extracellular]
   Note: Reaction included due to orthology and bidirectional BLAST with S. cerevisiae gene, added by getModelFromHomology

183. L-isoleucine transport (y001205)
   H+ [extracellular] + L-isoleucine [extracellular] => H+ [cytoplasm] + L-isoleucine [cytoplasm]
   Note: Reaction included due to orthology and bidirectional BLAST with S. cerevisiae gene, added by getModelFromHomology

184. methionine transport (y001935)
   L-methionine [mitochondrion] => L-methionine [cytoplasm]
   Note: Modeling reaction required for intercellular transport, gene unknown

185. L-methionine transport (reversible) (y001214_REV)
   H+ [cytoplasm] + L-methionine [cytoplasm] => H+ [extracellular] + L-methionine [extracellular]
   Note: Reaction included due to orthology and bidirectional BLAST with S. cerevisiae gene, added by getModelFromHomology

186. L-methionine transport (y001214)
   H+ [extracellular] + L-methionine [extracellular] => H+ [cytoplasm] + L-methionine [cytoplasm]
   Note: Reaction included due to orthology and bidirectional BLAST with S. cerevisiae gene, added by getModelFromHomology

187. NADPH transport (y001964)
   NADPH [cytoplasm] => NADPH [endoplasmic reticulum]
   Note: Modeling reaction required for intercellular transport, gene unknown

188. NADPH transport (reversible) (y001964_REV)
   NADPH [endoplasmic reticulum] => NADPH [cytoplasm]
   Note: Modeling reaction required for intercellular transport, gene unknown

189. NH3 transport (y001965)
   ammonium [cytoplasm] => ammonium [mitochondrion]
   Note: Modeling reaction required for intercellular transport, gene unknown

190. NH3 transport (reversible) (y001965_REV)
   ammonium [mitochondrion] => ammonium [cytoplasm]
   Note: Modeling reaction required for intercellular transport, gene unknown

191. NMN transport (y001972)
   NMN [extracellular] => NMN [cytoplasm]
   Note: Modeling reaction required for intercellular transport, gene unknown

192. NMN transport (y001970)
   NMN [cytoplasm] => NMN [nucleus]
   Note: Modeling reaction required for intercellular transport, gene unknown

193. NMN transport (reversible) (y001970_REV)
   NMN [nucleus] => NMN [cytoplasm]
   Note: Modeling reaction required for intercellular transport, gene unknown

194. NMN transport (y001971)
   NMN [cytoplasm] => NMN [peroxisome]
   Note: Modeling reaction required for intercellular transport, gene unknown

195. NMN transport (reversible) (y001971_REV)
   NMN [peroxisome] => NMN [cytoplasm]
   Note: Modeling reaction required for intercellular transport, gene unknown

196. O2 transport (y001977)
   oxygen [cytoplasm] => oxygen [endoplasmic reticulum]
   Note: Modeling reaction required for intercellular transport, gene unknown

197. O2 transport (reversible) (y001977_REV)
   oxygen [endoplasmic reticulum] => oxygen [cytoplasm]
   Note: Modeling reaction required for intercellular transport, gene unknown

198. O2 transport (y001978)
   oxygen [cytoplasm] => oxygen [mitochondrion]
   Note: Modeling reaction required for intercellular transport, gene unknown

199. O2 transport (reversible) (y001978_REV)
   oxygen [mitochondrion] => oxygen [cytoplasm]
   Note: Modeling reaction required for intercellular transport, gene unknown

200. O2 transport (y001979)
   oxygen [extracellular] => oxygen [cytoplasm]
   Note: Modeling reaction required for intercellular transport, gene unknown

201. O2 transport (reversible) (y001979_REV)
   oxygen [cytoplasm] => oxygen [extracellular]
   Note: Modeling reaction required for intercellular transport, gene unknown

202. O2 transport (y001980)
   oxygen [cytoplasm] => oxygen [peroxisome]
   Note: Modeling reaction required for intercellular transport, gene unknown

203. O2 transport (reversible) (y001980_REV)
   oxygen [peroxisome] => oxygen [cytoplasm]
   Note: Modeling reaction required for intercellular transport, gene unknown

204. phosphate transport (y002008)
   phosphate [cytoplasm] => phosphate [vacuole]
   Note: Modeling reaction required for intercellular transport, gene unknown

205. phosphate transport (reversible) (y002008_REV)
   phosphate [vacuole] => phosphate [cytoplasm]
   Note: Modeling reaction required for intercellular transport, gene unknown

206. pyrophosphate transport (y002032)
   diphosphate [cytoplasm] => diphosphate [mitochondrion]
   Note: Modeling reaction required for intercellular transport, gene unknown

207. pyrophosphate transport (reversible) (y002032_REV)
   diphosphate [mitochondrion] => diphosphate [cytoplasm]
   Note: Modeling reaction required for intercellular transport, gene unknown

208. riboflavin transport (y002040)
   riboflavin [extracellular] => riboflavin [cytoplasm]
   Note: Modeling reaction required for intercellular transport, gene unknown

209. riboflavin transport (y002039)
   riboflavin [cytoplasm] => riboflavin [mitochondrion]
   Note: Modeling reaction required for intercellular transport, gene unknown

210. ribose transporter (y002041)
   D-ribose [extracellular] => D-ribose [cytoplasm]
   Note: Modeling reaction required for intercellular transport, gene unknown

211. thymidine transport (y002075)
   thymidine [extracellular] => thymidine [cytoplasm]
   Note: Modeling reaction required for intercellular transport, gene unknown

212. water diffusion (y002094)
   H2O [cytoplasm] => H2O [endoplasmic reticulum]
   Note: Modeling reaction required for intercellular transport, gene unknown

213. water diffusion (reversible) (y002094_REV)
   H2O [endoplasmic reticulum] => H2O [cytoplasm]
   Note: Modeling reaction required for intercellular transport, gene unknown

214. water diffusion (y002095)
   H2O [cytoplasm] => H2O [Golgi]
   Note: Modeling reaction required for intercellular transport, gene unknown

215. water diffusion (reversible) (y002095_REV)
   H2O [Golgi] => H2O [cytoplasm]
   Note: Modeling reaction required for intercellular transport, gene unknown

216. water diffusion (y002096)
   H2O [cytoplasm] => H2O [mitochondrion]
   Note: Modeling reaction required for intercellular transport, gene unknown

217. water diffusion (reversible) (y002096_REV)
   H2O [mitochondrion] => H2O [cytoplasm]
   Note: Modeling reaction required for intercellular transport, gene unknown

218. water diffusion (y002097)
   H2O [cytoplasm] => H2O [nucleus]
   Note: Modeling reaction required for intercellular transport, gene unknown

219. water diffusion (reversible) (y002097_REV)
   H2O [nucleus] => H2O [cytoplasm]
   Note: Modeling reaction required for intercellular transport, gene unknown

220. water diffusion (y002098)
   H2O [cytoplasm] => H2O [peroxisome]
   Note: Modeling reaction required for intercellular transport, gene unknown

221. water diffusion (reversible) (y002098_REV)
   H2O [peroxisome] => H2O [cytoplasm]
   Note: Modeling reaction required for intercellular transport, gene unknown

222. water diffusion (y002099)
   H2O [cytoplasm] => H2O [vacuole]
   Note: Modeling reaction required for intercellular transport, gene unknown

223. water diffusion (reversible) (y002099_REV)
   H2O [vacuole] => H2O [cytoplasm]
   Note: Modeling reaction required for intercellular transport, gene unknown

224. xanthosine transport (y002103)
   xanthosine [extracellular] => xanthosine [cytoplasm]
   Note: Modeling reaction required for intercellular transport, gene unknown

225. coenzyme A transport (y002125)
   CoA [cytoplasm] => CoA [lipid particle]
   Evidence: PMID 22672422
   Note: Modeling reaction required for intercellular transport, gene unknown

226. coenzyme A transport (reversible) (y002125_REV)
   CoA [lipid particle] => CoA [cytoplasm]
   Evidence: PMID 22672422
   Note: Modeling reaction required for intercellular transport, gene unknown

227. H+ transport, cytoplasm-ER membrane (y003525)
   H+ [cytoplasm] => H+ [endoplasmic reticulum membrane]
   Note: Modeling reaction required for intercellular transport, gene unknown

228. H+ transport, cytoplasm-ER membrane (reversible) (y003525_REV)
   H+ [endoplasmic reticulum membrane] => H+ [cytoplasm]
   Note: Modeling reaction required for intercellular transport, gene unknown

229. H2O transport, cytoplasm-ER membrane (y003526)
   H2O [cytoplasm] => H2O [endoplasmic reticulum membrane]
   Note: Modeling reaction required for intercellular transport, gene unknown

230. H2O transport, cytoplasm-ER membrane (reversible) (y003526_REV)
   H2O [endoplasmic reticulum membrane] => H2O [cytoplasm]
   Note: Modeling reaction required for intercellular transport, gene unknown

231. CO2 transport, cytoplasm-ER membrane (y003527)
   CO2 [cytoplasm] => CO2 [endoplasmic reticulum membrane]
   Note: Modeling reaction required for intercellular transport, gene unknown

232. CO2 transport, cytoplasm-ER membrane (reversible) (y003527_REV)
   CO2 [endoplasmic reticulum membrane] => CO2 [cytoplasm]
   Note: Modeling reaction required for intercellular transport, gene unknown

233. coenzyme A transport, cytoplasm-ER membrane (y003528)
   CoA [cytoplasm] => CoA [endoplasmic reticulum membrane]
   Note: Modeling reaction required for intercellular transport, gene unknown

234. coenzyme A transport, cytoplasm-ER membrane (reversible) (y003528_REV)
   CoA [endoplasmic reticulum membrane] => CoA [cytoplasm]
   Note: Modeling reaction required for intercellular transport, gene unknown

235. NADPH transport, cytoplasm-ER membrane (y003529)
   NADPH [cytoplasm] => NADPH [endoplasmic reticulum membrane]
   Note: Modeling reaction required for intercellular transport, gene unknown

236. NADPH transport, cytoplasm-ER membrane (reversible) (y003529_REV)
   NADPH [endoplasmic reticulum membrane] => NADPH [cytoplasm]
   Note: Modeling reaction required for intercellular transport, gene unknown

237. O2 transport, cytoplasm-ER membrane (y003531)
   oxygen [cytoplasm] => oxygen [endoplasmic reticulum membrane]
   Note: Modeling reaction required for intercellular transport, gene unknown

238. O2 transport, cytoplasm-ER membrane (reversible) (y003531_REV)
   oxygen [endoplasmic reticulum membrane] => oxygen [cytoplasm]
   Note: Modeling reaction required for intercellular transport, gene unknown

239. NADH transport, cytoplasm-ER membrane (y003532)
   NADH [cytoplasm] => NADH [endoplasmic reticulum membrane]
   Note: Modeling reaction required for intercellular transport, gene unknown

240. NADH transport, cytoplasm-ER membrane (reversible) (y003532_REV)
   NADH [endoplasmic reticulum membrane] => NADH [cytoplasm]
   Note: Modeling reaction required for intercellular transport, gene unknown

241. NAD transport, cytoplasm-ER membrane (y003533)
   NAD [cytoplasm] => NAD [endoplasmic reticulum membrane]
   Note: Modeling reaction required for intercellular transport, gene unknown

242. NAD transport, cytoplasm-ER membrane (reversible) (y003533_REV)
   NAD [endoplasmic reticulum membrane] => NAD [cytoplasm]
   Note: Modeling reaction required for intercellular transport, gene unknown

243. diphosphate transport, cytoplasm-ER membrane (y003536)
   diphosphate [cytoplasm] => diphosphate [endoplasmic reticulum membrane]
   Note: Modeling reaction required for intercellular transport, gene unknown

244. diphosphate transport, cytoplasm-ER membrane (reversible) (y003536_REV)
   diphosphate [endoplasmic reticulum membrane] => diphosphate [cytoplasm]
   Note: Modeling reaction required for intercellular transport, gene unknown

245. phosphate transport, cytoplasm-ER membrane (y003537)
   phosphate [cytoplasm] => phosphate [endoplasmic reticulum membrane]
   Note: Modeling reaction required for intercellular transport, gene unknown

246. phosphate transport, cytoplasm-ER membrane (reversible) (y003537_REV)
   phosphate [endoplasmic reticulum membrane] => phosphate [cytoplasm]
   Note: Modeling reaction required for intercellular transport, gene unknown

247. CMP transport, cytoplasm-ER membrane (y003540)
   CMP [cytoplasm] => CMP [endoplasmic reticulum membrane]
   Note: Modeling reaction required for intercellular transport, gene unknown

248. CMP transport, cytoplasm-ER membrane (reversible) (y003540_REV)
   CMP [endoplasmic reticulum membrane] => CMP [cytoplasm]
   Note: Modeling reaction required for intercellular transport, gene unknown

249. ATP transport, cytoplasm-ER membrane (y003543)
   ATP [cytoplasm] => ATP [endoplasmic reticulum membrane]
   Note: Modeling reaction required for intercellular transport, gene unknown

250. ATP transport, cytoplasm-ER membrane (reversible) (y003543_REV)
   ATP [endoplasmic reticulum membrane] => ATP [cytoplasm]
   Note: Modeling reaction required for intercellular transport, gene unknown

251. AMP transport, cytoplasm-ER membrane (y003544)
   AMP [cytoplasm] => AMP [endoplasmic reticulum membrane]
   Note: Modeling reaction required for intercellular transport, gene unknown

252. AMP transport, cytoplasm-ER membrane (reversible) (y003544_REV)
   AMP [endoplasmic reticulum membrane] => AMP [cytoplasm]
   Note: Modeling reaction required for intercellular transport, gene unknown

253. NADPH transport, cytoplasm-lipid particle (y003583)
   NADPH [cytoplasm] => NADPH [lipid particle]
   Note: Modeling reaction required for intercellular transport, gene unknown

254. NADPH transport, cytoplasm-lipid particle (reversible) (y003583_REV)
   NADPH [lipid particle] => NADPH [cytoplasm]
   Note: Modeling reaction required for intercellular transport, gene unknown

255. ATP transport, cytoplasm-lipid particle (y003585)
   ATP [cytoplasm] => ATP [lipid particle]
   Note: Modeling reaction required for intercellular transport, gene unknown

256. ATP transport, cytoplasm-lipid particle (reversible) (y003585_REV)
   ATP [lipid particle] => ATP [cytoplasm]
   Note: Modeling reaction required for intercellular transport, gene unknown

257. AMP transport, cytoplasm-lipid particle (y003586)
   AMP [cytoplasm] => AMP [lipid particle]
   Note: Modeling reaction required for intercellular transport, gene unknown

258. AMP transport, cytoplasm-lipid particle (reversible) (y003586_REV)
   AMP [lipid particle] => AMP [cytoplasm]
   Note: Modeling reaction required for intercellular transport, gene unknown

259. diphosphate transport, cytoplasm-lipid particle (y003587)
   diphosphate [cytoplasm] => diphosphate [lipid particle]
   Note: Modeling reaction required for intercellular transport, gene unknown

260. diphosphate transport, cytoplasm-lipid particle (reversible) (y003587_REV)
   diphosphate [lipid particle] => diphosphate [cytoplasm]
   Note: Modeling reaction required for intercellular transport, gene unknown

261. H2O transport, cytoplasm-lipid particle (y003596)
   H2O [cytoplasm] => H2O [lipid particle]
   Note: Modeling reaction required for intercellular transport, gene unknown

262. H2O transport, cytoplasm-lipid particle (reversible) (y003596_REV)
   H2O [lipid particle] => H2O [cytoplasm]
   Note: Modeling reaction required for intercellular transport, gene unknown

263. ATP transport, cytoplasm-cell envelope (y003601)
   ATP [cytoplasm] => ATP [cell envelope]
   Note: Modeling reaction required for intercellular transport, gene unknown

264. ATP transport, cytoplasm-cell envelope (reversible) (y003601_REV)
   ATP [cell envelope] => ATP [cytoplasm]
   Note: Modeling reaction required for intercellular transport, gene unknown

265. ADP transport, cytoplasm-cell envelope (y003602)
   ADP [cytoplasm] => ADP [cell envelope]
   Note: Modeling reaction required for intercellular transport, gene unknown

266. ADP transport, cytoplasm-cell envelope (reversible) (y003602_REV)
   ADP [cell envelope] => ADP [cytoplasm]
   Note: Modeling reaction required for intercellular transport, gene unknown

267. H+ transport, cytoplasm-cell envelope (y003603)
   H+ [cytoplasm] => H+ [cell envelope]
   Note: Modeling reaction required for intercellular transport, gene unknown

268. H+ transport, cytoplasm-cell envelope (reversible) (y003603_REV)
   H+ [cell envelope] => H+ [cytoplasm]
   Note: Modeling reaction required for intercellular transport, gene unknown

269. H2O transport, cytoplasm-cell envelope (y003604)
   H2O [cytoplasm] => H2O [cell envelope]
   Note: Modeling reaction required for intercellular transport, gene unknown

270. H2O transport, cytoplasm-cell envelope (reversible) (y003604_REV)
   H2O [cell envelope] => H2O [cytoplasm]
   Note: Modeling reaction required for intercellular transport, gene unknown

271. phosphate transport, cytoplasm-cell envelope (y003605)
   phosphate [cytoplasm] => phosphate [cell envelope]
   Note: Modeling reaction required for intercellular transport, gene unknown

272. phosphate transport, cytoplasm-cell envelope (reversible) (y003605_REV)
   phosphate [cell envelope] => phosphate [cytoplasm]
   Note: Modeling reaction required for intercellular transport, gene unknown

273. H2O transport, cytoplasm-vacuolar membrane (y003648)
   H2O [cytoplasm] => H2O [vacuolar membrane]
   Note: Modeling reaction required for intercellular transport, gene unknown

274. H2O transport, cytoplasm-vacuolar membrane (reversible) (y003648_REV)
   H2O [vacuolar membrane] => H2O [cytoplasm]
   Note: Modeling reaction required for intercellular transport, gene unknown

275. phosphate transport, cytoplasm-vacuolar membrane (y003649)
   phosphate [cytoplasm] => phosphate [vacuolar membrane]
   Note: Modeling reaction required for intercellular transport, gene unknown

276. phosphate transport, cytoplasm-vacuolar membrane (reversible) (y003649_REV)
   phosphate [vacuolar membrane] => phosphate [cytoplasm]
   Note: Modeling reaction required for intercellular transport, gene unknown

277. H+ transport, cytoplasm-vacuolar membrane (y003650)
   H+ [cytoplasm] => H+ [vacuolar membrane]
   Note: Modeling reaction required for intercellular transport, gene unknown

278. H+ transport, cytoplasm-vacuolar membrane (reversible) (y003650_REV)
   H+ [vacuolar membrane] => H+ [cytoplasm]
   Note: Modeling reaction required for intercellular transport, gene unknown

279. ATP transport, cytoplasm-vacuolar membrane (y003651)
   ATP [cytoplasm] => ATP [vacuolar membrane]
   Note: Modeling reaction required for intercellular transport, gene unknown

280. ATP transport, cytoplasm-vacuolar membrane (reversible) (y003651_REV)
   ATP [vacuolar membrane] => ATP [cytoplasm]
   Note: Modeling reaction required for intercellular transport, gene unknown

281. ADP transport, cytoplasm-vacuolar membrane (y003652)
   ADP [cytoplasm] => ADP [vacuolar membrane]
   Note: Modeling reaction required for intercellular transport, gene unknown

282. ADP transport, cytoplasm-vacuolar membrane (reversible) (y003652_REV)
   ADP [vacuolar membrane] => ADP [cytoplasm]
   Note: Modeling reaction required for intercellular transport, gene unknown

283. carbon dioxide transport, cytoplasm-vacuolar membrane (y003653)
   CO2 [cytoplasm] => CO2 [vacuolar membrane]
   Note: Modeling reaction required for intercellular transport, gene unknown

284. carbon dioxide transport, cytoplasm-vacuolar membrane (reversible) (y003653_REV)
   CO2 [vacuolar membrane] => CO2 [cytoplasm]
   Note: Modeling reaction required for intercellular transport, gene unknown

285. H2O transport, cytoplasm-Golgi membrane (y003662)
   H2O [cytoplasm] => H2O [Golgi membrane]
   Note: Modeling reaction required for intercellular transport, gene unknown

286. H2O transport, cytoplasm-Golgi membrane (reversible) (y003662_REV)
   H2O [Golgi membrane] => H2O [cytoplasm]
   Note: Modeling reaction required for intercellular transport, gene unknown

287. phosphate transport, cytoplasm-Golgi membrane (y003663)
   phosphate [cytoplasm] => phosphate [Golgi membrane]
   Note: Modeling reaction required for intercellular transport, gene unknown

288. phosphate transport, cytoplasm-Golgi membrane (reversible) (y003663_REV)
   phosphate [Golgi membrane] => phosphate [cytoplasm]
   Note: Modeling reaction required for intercellular transport, gene unknown

289. H+ transport, cytoplasm-Golgi membrane (y003664)
   H+ [cytoplasm] => H+ [Golgi membrane]
   Note: Modeling reaction required for intercellular transport, gene unknown

290. H+ transport, cytoplasm-Golgi membrane (reversible) (y003664_REV)
   H+ [Golgi membrane] => H+ [cytoplasm]
   Note: Modeling reaction required for intercellular transport, gene unknown

291. carbon dioxide transport, cytoplasm-Golgi membrane (y003665)
   CO2 [cytoplasm] => CO2 [Golgi membrane]
   Note: Modeling reaction required for intercellular transport, gene unknown

292. carbon dioxide transport, cytoplasm-Golgi membrane (reversible) (y003665_REV)
   CO2 [Golgi membrane] => CO2 [cytoplasm]
   Note: Modeling reaction required for intercellular transport, gene unknown

293. ATP transport, cytoplasm-Golgi membrane (y003666)
   ATP [cytoplasm] => ATP [Golgi membrane]
   Note: Modeling reaction required for intercellular transport, gene unknown

294. ATP transport, cytoplasm-Golgi membrane (reversible) (y003666_REV)
   ATP [Golgi membrane] => ATP [cytoplasm]
   Note: Modeling reaction required for intercellular transport, gene unknown

295. ADP transport, cytoplasm-Golgi membrane (y003667)
   ADP [cytoplasm] => ADP [Golgi membrane]
   Note: Modeling reaction required for intercellular transport, gene unknown

296. ADP transport, cytoplasm-Golgi membrane (reversible) (y003667_REV)
   ADP [Golgi membrane] => ADP [cytoplasm]
   Note: Modeling reaction required for intercellular transport, gene unknown

297. H2O transport, cytoplasm-mitochondrial membrane (y003668)
   H2O [cytoplasm] => H2O [mitochondrial membrane]
   Note: Modeling reaction required for intercellular transport, gene unknown

298. H2O transport, cytoplasm-mitochondrial membrane (reversible) (y003668_REV)
   H2O [mitochondrial membrane] => H2O [cytoplasm]
   Note: Modeling reaction required for intercellular transport, gene unknown

299. carbon dioxide transport, cytoplasm-mitochondrial membrane (y003669)
   CO2 [cytoplasm] => CO2 [mitochondrial membrane]
   Note: Modeling reaction required for intercellular transport, gene unknown

300. carbon dioxide transport, cytoplasm-mitochondrial membrane (reversible) (y003669_REV)
   CO2 [mitochondrial membrane] => CO2 [cytoplasm]
   Note: Modeling reaction required for intercellular transport, gene unknown

301. coenzyme A transport, mitochondrial membrane-cytoplasm (y003680)
   CoA [mitochondrial membrane] => CoA [cytoplasm]
   Note: Modeling reaction required for intercellular transport, gene unknown

302. coenzyme A transport, mitochondrial membrane-cytoplasm (reversible) (y003680_REV)
   CoA [cytoplasm] => CoA [mitochondrial membrane]
   Note: Modeling reaction required for intercellular transport, gene unknown

303. phosphate transport, ER-ER membrane (y003940)
   phosphate [endoplasmic reticulum] => phosphate [endoplasmic reticulum membrane]
   Note: Modeling reaction required for intercellular transport, gene unknown

304. H+ transport, mitochondrion-mitochondrial membrane (y003957)
   H+ [mitochondrion] => H+ [mitochondrial membrane]
   Note: Modeling reaction required for intercellular transport, gene unknown

305. H+ transport, mitochondrion-mitochondrial membrane (reversible) (y003957_REV)
   H+ [mitochondrial membrane] => H+ [mitochondrion]
   Note: Modeling reaction required for intercellular transport, gene unknown

306. CMP transport, mitochondrion-mitochondrial membrane (y003959)
   CMP [mitochondrion] => CMP [mitochondrial membrane]
   Note: Modeling reaction required for intercellular transport, gene unknown

307. CMP transport, mitochondrion-mitochondrial membrane (reversible) (y003959_REV)
   CMP [mitochondrial membrane] => CMP [mitochondrion]
   Note: Modeling reaction required for intercellular transport, gene unknown

308. phosphate transport, mitochondrion-mitochondrial membrane (y003961)
   phosphate [mitochondrion] => phosphate [mitochondrial membrane]
   Note: Modeling reaction required for intercellular transport, gene unknown

309. phosphate transport, mitochondrion-mitochondrial membrane (reversible) (y003961_REV)
   phosphate [mitochondrial membrane] => phosphate [mitochondrion]
   Note: Modeling reaction required for intercellular transport, gene unknown

310. diphosphate transport, mitochondrion-mitochondrial membrane (y003962)
   diphosphate [mitochondrion] => diphosphate [mitochondrial membrane]
   Note: Modeling reaction required for intercellular transport, gene unknown

311. diphosphate transport, mitochondrion-mitochondrial membrane (reversible) (y003962_REV)
   diphosphate [mitochondrial membrane] => diphosphate [mitochondrion]
   Note: Modeling reaction required for intercellular transport, gene unknown

312. usage_prot_B5FVA8
   prot_pool => prot_B5FVA8  (cytoplasm)
   Genes: YALI0B01771g

313. usage_prot_B5FVG3
   => prot_B5FVG3  (cytoplasm)
   Genes: YALI0E32164g

314. usage_prot_B5FVG6
   prot_pool => prot_B5FVG6  (cytoplasm)
   Genes: YALI0E32736g

315. usage_prot_B5FVH7
   prot_pool => prot_B5FVH7  (cytoplasm)
   Genes: YALI0E12628g

316. usage_prot_B5RSK7
   prot_pool => prot_B5RSK7  (cytoplasm)
   Genes: YALI0F04114g

317. usage_prot_F2Z5Z3
   => prot_F2Z5Z3  (cytoplasm)
   Genes: YALI0A10659g

318. usage_prot_F2Z5Z5
   => prot_F2Z5Z5  (cytoplasm)
   Genes: YALI0B07667g

319. usage_prot_F2Z5Z7
   prot_pool => prot_F2Z5Z7  (cytoplasm)
   Genes: YALI0B09361g

320. usage_prot_F2Z623
   prot_pool => prot_F2Z623  (cytoplasm)
   Genes: YALI0B01848g

321. usage_prot_F2Z627
   prot_pool => prot_F2Z627  (cytoplasm)
   Genes: YALI0E27654g

322. usage_prot_F2Z630
   => prot_F2Z630  (cytoplasm)
   Genes: YALI0C23859g

323. usage_prot_F2Z650
   => prot_F2Z650  (cytoplasm)
   Genes: YALI0E01056g

324. usage_prot_F2Z672
   => prot_F2Z672  (cytoplasm)
   Genes: YALI0B22308g

325. usage_prot_F2Z678
   => prot_F2Z678  (cytoplasm)
   Genes: YALI0E17787g

326. usage_prot_F2Z685
   prot_pool => prot_F2Z685  (cytoplasm)
   Genes: YALI0A20350g

327. usage_prot_F2Z694
   => prot_F2Z694  (cytoplasm)
   Genes: YALI0D08228g

328. usage_prot_F2Z695
   prot_pool => prot_F2Z695  (cytoplasm)
   Genes: YALI0F19712g

329. usage_prot_F2Z697
   prot_pool => prot_F2Z697  (cytoplasm)
   Genes: YALI0C22616g

330. usage_prot_F2Z699
   => prot_F2Z699  (cytoplasm)
   Genes: YALI0F25135g

331. NADH dehydrogenase, cytosolic/mitochondrial (y000770), EC 1.6.5.9
   7.44894 prot_F2Z699 [cytoplasm] + H+ [cytoplasm] + NADH [cytoplasm] + ubiquinone-6 [mitochondrion] => NAD [cytoplasm] + ubiquinol-6 [mitochondrion]
   Genes: YALI0F25135g
   Evidence: PMID 9733747
   Note: Reaction included due to orthology and bidirectional BLAST with S. cerevisiae gene, added by getModelFromHomology

332. NADH:ubiquinone oxidoreductase (y000773), EC 1.6.5.9
   7.44894 prot_F2Z699 [cytoplasm] + H+ [mitochondrion] + NADH [mitochondrion] + ubiquinone-6 [mitochondrion] => NAD [mitochondrion] + ubiquinol-6 [mitochondrion]
   Genes: YALI0F25135g
   Note: Reaction included due to orthology and bidirectional BLAST with S. cerevisiae gene, added by getModelFromHomology

333. usage_prot_F2Z6C9
   => prot_F2Z6C9  (cytoplasm)
   Genes: YALI0D04422g

334. usage_prot_F2Z6G2
   prot_pool => prot_F2Z6G2  (cytoplasm)
   Genes: YALI0B11330g

335. usage_prot_F2Z6H3
   => prot_F2Z6H3  (cytoplasm)
   Genes: YALI0B13816g

336. usage_prot_F2Z6I5
   => prot_F2Z6I5  (cytoplasm)
   Genes: YALI0E15378g

337. 3-hydroxyacyl-CoA dehydrogenase (3-oxotetradecanoyl-CoA) (y000057), EC 1.1.1.n12, 4.2.1.119
   2.30273 prot_F2Z6I5 [cytoplasm] + (S)-3-hydroxytetradecanoyl-CoA [peroxisome] + NAD [peroxisome] => 3-oxotetradecanoyl-CoA [peroxisome] + H+ [peroxisome] + NADH [peroxisome]
   Genes: YALI0E15378g
   Note: Reaction included due to bidirectional BLAST with S. cerevisiae gene, added by getModelFromHomology

338. 2-enoyl-CoA hydratase (3-hydroxydecanoyl-CoA) (y002248), EC 1.1.1.n12, 4.2.1.119
   2.0067 prot_F2Z6I5 [cytoplasm] + H2O [peroxisome] + trans-dec-2-enoyl-CoA [peroxisome] => (R)-3-hydroxydecanoyl-CoA [peroxisome]
   Genes: YALI0E15378g
   Evidence: PMID 12697341
   Note: Reaction included due to bidirectional BLAST with S. cerevisiae gene, added by getModelFromHomology

339. 3-hydroxyacyl-CoA dehydrogenase (3-oxodecanoyl-CoA) (y002266), EC 1.1.1.n12, 4.2.1.119
   2.18857 prot_F2Z6I5 [cytoplasm] + (R)-3-hydroxydecanoyl-CoA [peroxisome] + NAD [peroxisome] => 3-oxodecanoyl-CoA [peroxisome] + H+ [peroxisome] + NADH [peroxisome]
   Genes: YALI0E15378g
   Evidence: PMID 12697341
   Note: Reaction included due to bidirectional BLAST with S. cerevisiae gene, added by getModelFromHomology

340. 2-enoyl-CoA hydratase (3-hydroxydodecanoyl-CoA) (y002249), EC 1.1.1.n12, 4.2.1.119
   2.0716 prot_F2Z6I5 [cytoplasm] + H2O [peroxisome] + trans-dodec-2-enoyl-CoA [peroxisome] => (R)-3-hydroxylauroyl-CoA [peroxisome]
   Genes: YALI0E15378g
   Evidence: PMID 12697341
   Note: Reaction included due to bidirectional BLAST with S. cerevisiae gene, added by getModelFromHomology

341. 3-hydroxyacyl-CoA dehydrogenase (3-oxododecanoyl-CoA) (y002267), EC 1.1.1.n12, 4.2.1.119
   2.24778 prot_F2Z6I5 [cytoplasm] + (R)-3-hydroxylauroyl-CoA [peroxisome] + NAD [peroxisome] => 3-oxolauroyl-CoA [peroxisome] + H+ [peroxisome] + NADH [peroxisome]
   Genes: YALI0E15378g
   Evidence: PMID 12697341
   Note: Reaction included due to bidirectional BLAST with S. cerevisiae gene, added by getModelFromHomology

342. 2-enoyl-CoA hydratase (3-hydroxytetradecanoyl-CoA) (y002250), EC 1.1.1.n12, 4.2.1.119
   2.13197 prot_F2Z6I5 [cytoplasm] + H2O [peroxisome] + trans-tetradec-2-enoyl-CoA [peroxisome] => (S)-3-hydroxytetradecanoyl-CoA [peroxisome]
   Genes: YALI0E15378g
   Evidence: PMID 12697341
   Note: Reaction included due to bidirectional BLAST with S. cerevisiae gene, added by getModelFromHomology

343. 2-enoyl-CoA hydratase (3-hydroxyhexadecanoyl-CoA) (y002251), EC 1.1.1.n12, 4.2.1.119
   2.18822 prot_F2Z6I5 [cytoplasm] + H2O [peroxisome] + hexadec-2-enoyl-CoA [peroxisome] => (S)-3-hydroxypalmitoyl-CoA [peroxisome]
   Genes: YALI0E15378g
   Evidence: PMID 12697341
   Note: Reaction included due to bidirectional BLAST with S. cerevisiae gene, added by getModelFromHomology

344. 3-hydroxyacyl-CoA dehydrogenase (3-oxohexadecanoyl-CoA) (y002268), EC 1.1.1.n12, 4.2.1.119
   2.35384 prot_F2Z6I5 [cytoplasm] + (S)-3-hydroxypalmitoyl-CoA [peroxisome] + NAD [peroxisome] => 3-oxopalmitoyl-CoA [peroxisome] + H+ [peroxisome] + NADH [peroxisome]
   Genes: YALI0E15378g
   Evidence: PMID 12697341
   Note: Reaction included due to bidirectional BLAST with S. cerevisiae gene, added by getModelFromHomology

345. 2-enoyl-CoA hydratase (3-hydroxyoctadecanoyl-CoA) (y002252), EC 1.1.1.n12, 4.2.1.119
   2.24077 prot_F2Z6I5 [cytoplasm] + H2O [peroxisome] + trans-octadec-2-enoyl-CoA [peroxisome] => 3-hydroxyoctadecanoyl-CoA [peroxisome]
   Genes: YALI0E15378g
   Evidence: PMID 12697341
   Note: Reaction included due to bidirectional BLAST with S. cerevisiae gene, added by getModelFromHomology

346. 3-hydroxyacyl-CoA dehydrogenase (3-oxooctadecanoyl-CoA) (y002269), EC 1.1.1.n12, 4.2.1.119
   2.40151 prot_F2Z6I5 [cytoplasm] + 3-hydroxyoctadecanoyl-CoA [peroxisome] + NAD [peroxisome] => 3-oxooctadecanoyl-CoA [peroxisome] + H+ [peroxisome] + NADH [peroxisome]
   Genes: YALI0E15378g
   Evidence: PMID 12697341
   Note: Reaction included due to bidirectional BLAST with S. cerevisiae gene, added by getModelFromHomology

347. 2-enoyl-CoA hydratase (3-hydroxyhexacosanoyl-CoA) (y002253), EC 1.1.1.n12, 4.2.1.119
   2.4202 prot_F2Z6I5 [cytoplasm] + H2O [peroxisome] + trans-hexacos-2-enoyl-CoA [peroxisome] => (S)-3-hydroxyhexacosanoyl-CoA [peroxisome]
   Genes: YALI0E15378g
   Evidence: PMID 12697341
   Note: Reaction included due to bidirectional BLAST with S. cerevisiae gene, added by getModelFromHomology

348. 3-hydroxyacyl-CoA dehydrogenase (3-oxohexacosanoyl-CoA) (y002270), EC 1.1.1.n12, 4.2.1.119
   2.56365 prot_F2Z6I5 [cytoplasm] + (S)-3-hydroxyhexacosanoyl-CoA [peroxisome] + NAD [peroxisome] => 3-oxohexacosanoyl-CoA [peroxisome] + H+ [peroxisome] + NADH [peroxisome]
   Genes: YALI0E15378g
   Evidence: PMID 12697341
   Note: Reaction included due to bidirectional BLAST with S. cerevisiae gene, added by getModelFromHomology

349. 2-enoyl-CoA hydratase (3-hydroxybutanoyl-CoA) (y002254), EC 1.1.1.n12, 4.2.1.119
   1.53565 prot_F2Z6I5 [cytoplasm] + H2O [peroxisome] + trans-but-2-enoyl-CoA [peroxisome] => (R)-3-hydroxybutanoyl-CoA [peroxisome]
   Genes: YALI0E15378g
   Evidence: PMID 12697341
   Note: Reaction included due to bidirectional BLAST with S. cerevisiae gene, added by getModelFromHomology

350. 3-hydroxyacyl-CoA dehydrogenase (3-oxobutanoyl-CoA) (y002271), EC 1.1.1.n12, 4.2.1.119
   2.11097 prot_F2Z6I5 [cytoplasm] + NAD [peroxisome] + (R)-3-hydroxybutanoyl-CoA [peroxisome] => H+ [peroxisome] + NADH [peroxisome] + acetoacetyl-CoA [peroxisome]
   Genes: YALI0E15378g
   Evidence: PMID 12697341
   Note: Reaction included due to bidirectional BLAST with S. cerevisiae gene, added by getModelFromHomology